One subsystem of S1SBMLmodel (MolecularBioinformatics/NAD-GSMM), a genome-scale metabolic model of Homo sapiens: 10 reactions and 17 genes.

reaction | equation | compartment | EC | gene rule | PMID
PDHm Pyruvate + CoA + NAD+ --> Acetyl-CoA + CO2 + NADH + H+ | CoA + NAD + Pyruvate -> Acetyl-CoA + CO2 + NADH | unknownCompartment2 | 1.2.4.1, 2.3.1.12, 1.8.1.4 | PDHA1 and PDHB and DLAT and DLD | -
CSm Acetyl-CoA + H2O + Oxaloacetate --> Citrate + CoA | Acetyl-CoA + H2O + Oxaloacetate -> Citrate + CoA + H | unknownCompartment2 | 2.3.3.1 | CS | -
ACONTm Citrate -> Isocitrate | Citrate <-> Isocitrate | unknownCompartment2 | 4.2.1.3 | ACO2 | -
ICDHxm Isocitrate + NAD(+) = 2-oxoglutarate + CO(2) + NADH | Isocitrate + NAD -> 2-Oxoglutarate + CO2 + NADH | unknownCompartment2 | 1.1.1.41 | IDH3A and IDH3B and IDH3G | -
ICDHyrm Isocitrate + NADP(+) -> 2-oxoglutarate + CO(2) + NADPH | Isocitrate + NADP <-> 2-Oxoglutarate + CO2 + NADPH | unknownCompartment2 | 1.1.1.42 | IDH2 | -
AKGDm 2-Oxoglutarate + CoA + NAD+ --> Succinyl-CoA + CO2 + NADH + H+ | 2-Oxoglutarate + CoA + NAD -> CO2 + NADH + Succinyl-CoA | unknownCompartment2 | 1.2.4.2, 1.8.1.4, 2.3.1.61 | OGDH and DLST and DLD | -
SUCOAS1m GTP + Succinate + CoA --> GDP + Orthophosphate + Succinyl-CoA | CoA + GTP + Succinate <-> GDP + Orthophosphate + Succinyl-CoA | unknownCompartment2 | 6.2.1.4 | SUCLG1 and SUCLG2 | -
SUCOASm ATP + Succinate + CoA --> ADP + Orthophosphate + Succinyl-CoA | ATP + CoA + Succinate <-> ADP + Orthophosphate + Succinyl-CoA | unknownCompartment2 | 6.2.1.5 | SUCLA2 | -
FUMm Fumarate + H2O --> (S)-Malate | Fumarate + H2O <-> (S)-Malate | unknownCompartment2 | 4.2.1.2 | FH | -
MDHm (S)-Malate + NAD+ --> Oxaloacetate + NADH + H+ | (S)-Malate + NAD <-> H + NADH + Oxaloacetate | unknownCompartment2 | 1.1.1.37 | MDH2 | -

Subsystem: TCA cycle